SRR9205718.asm1 (Gibbons-Lab/2021_microbiome_course_data): Nucleotide Metabolism
Organism: an organism or community that the file does not name
47 reactions and 20 genes.
The model file names no subsystems; reactions are grouped by the subsystem or pathway that their identifiers have in BiGG, VMH, KEGG or MetaCyc, so a group may be only a fragment of its pathway.

1. Adenylate kinase (Inorganic triphosphate) (ADK2), EC 2.7.4.3
   AMP + Inorganic triphosphate ⇌ ADP + Diphosphate  (cytosol)
   Genes: k141_87_58
   MetaNetX MNXR95451

2. Adenylate kinase (Inorganic triphosphate) (ADK2_1)
   AMP + Inorganic triphosphate ⇌ ADP + Diphosphate  (cytosol)
   Genes: k141_87_58

3. NCAIR synthetase and NCAIR mutase (AIRC4)
   5-amino-1-(5-phospho-D-ribosyl)imidazole + ATP + Bicarbonate → 5-amino-1-(5-phospho-D-ribosyl)imidazole-4-carboxylate + ADP + H+ + Phosphate  (cytosol)
   Genes: k141_16_55

4. Aspartate carbamoyltransferase (ASPCT_2)
   L-Aspartate + Carbamoyl phosphate → N-Carbamoyl-L-aspartate + H+ + Phosphate  (cytosol)
   Genes: k141_122_351

5. ATP pyridoxal 5'-phosphotransferase (ATPX5P)
   ATP + Pyridoxamine → ADP + Pyridoxamine 5'-phosphate + H+  (cytosol)
   Genes: k141_131_119

6. DTTP cytidine 5'-phosphotransferase (CDDTPP)
   Cytidine + DTTP ⇌ CMP + DTDP + H+  (cytosol)
   Genes: k141_57_10

7. CMP deaminase (CMPDAi), EC 3.5.4.12
   CMP + H2O + H+ → Ammonium + UMP  (cytosol)
   Genes: k141_115_94 or k141_23_38
   MetaNetX MNXR96803

8. CTP synthase  NH3 (CTPS1), EC 6.3.4.2
   ATP + Ammonium + UTP → ADP + CTP + 2 H+ + Phosphate  (cytosol)
   Genes: k141_122_185
   Rhea 16597, 16598; KEGG R00571; MetaNetX MNXR96944

9. Cytidine kinase (ATP) (CYTDK1_1)
   ATP + Cytidine → ADP + CMP + H+  (cytosol)
   Genes: k141_57_10

10. Cytidine kinase (GTP) (CYTDK2_1)
   Cytidine + GTP → CMP + GDP + H+  (cytosol)
   Genes: k141_57_10

11. Cytidylate kinase (dCMP,dGTP) (CYTK11_1)
   Cytidine + DGTP ⇌ CMP + DGDP + H+  (cytosol)
   Genes: k141_57_10

12. DATP cytidine 5'-phosphotransferase (DACTPP)
   Cytidine + DATP → CMP + DADP + H+  (cytosol)
   Genes: k141_57_10

13. DATP uridine 5'-phosphotransferase (DAUPP)
   DATP + Uridine → DADP + UMP + H+  (cytosol)
   Genes: k141_57_10

14. DCTP cytidine 5'-phosphotransferase (DCPP)
   Cytidine + DCTP → CMP + DCDP + H+  (cytosol)
   Genes: k141_57_10

15. DGTP uridine 5'-phosphotransferase (DGUPP)
   DGTP + Uridine → DGDP + UMP + H+  (cytosol)
   Genes: k141_57_10

16. Dihydoorotic acid dehydrogenase NAD (DHORD6)
   (S)-Dihydroorotate + NAD+ → H+ + NADH + Orotate  (cytosol)
   Genes: k141_164_87 or (k141_131_7 and k141_131_8)

17. Deoxyribokinase (DRBK_1)
   ATP + Deoxyribose → 2-Deoxy-D-ribose 5-phosphate + ADP + H+  (cytosol)
   Genes: k141_16_362

18. DTTP uridine 5'-phosphotransferase (DTUPP)
   DTTP + Uridine → DTDP + UMP + H+  (cytosol)
   Genes: k141_57_10

19. DUTP cytidine 5'-phosphotransferase (DUCYTP)
   Cytidine + DUTP → CMP + DUDP + H+  (cytosol)
   Genes: k141_57_10

20. DUTP diphosphatase (DUTPDP_1)
   DUTP + H2O → DUMP + Diphosphate + H+  (cytosol)
   Genes: k141_93_13

21. 5'-nucleotidase (dUMP) (NTD1_1)
   DUMP + H2O → Deoxyuridine + Phosphate  (cytosol)
   Genes: k141_158_62 or k141_16_33

22. Deoxyuridine kinase (ATP:Deoxyuridine) (DURIK1_1)
   ATP + Deoxyuridine → ADP + DUMP + H+  (cytosol)
   Genes: k141_158_62

23. Deoxyuridine phosphorylase (DURIPP_1)
   Deoxyuridine + Phosphate ⇌ 2-Deoxy-D-ribose 1-phosphate + Uracil  (cytosol)
   Genes: k141_63_96

24. Purine-nucleoside phosphorylase (Deoxyadenosine) (PUNP2_1)
   Deoxyadenosine + Phosphate ⇌ 2-Deoxy-D-ribose 1-phosphate + Adenine  (cytosol)
   Genes: k141_63_96

25. Purine-nucleoside phosphorylase (Deoxyguanosine) (PUNP4_1)
   Deoxyguanosine + Phosphate ⇌ 2-Deoxy-D-ribose 1-phosphate + Guanine  (cytosol)
   Genes: k141_63_96

26. Purine-nucleoside phosphorylase (Deoxyinosine) (PUNP6_1)
   Deoxyinosine + Phosphate ⇌ 2-Deoxy-D-ribose 1-phosphate + Hypoxanthine  (cytosol)
   Genes: k141_63_96

27. Purine-nucleoside phosphorylase (Inosine) (PUNP5_1)
   Inosine + Phosphate ⇌ Hypoxanthine + Alpha-D-Ribose 1-phosphate  (cytosol)
   Genes: k141_63_96

28. Purine-nucleoside phosphorylase (Adenosine) (PUNP1_1)
   Adenosine + Phosphate ⇌ Adenine + Alpha-D-Ribose 1-phosphate  (cytosol)
   Genes: k141_63_96

29. Purine-nucleoside phosphorylase (Xanthosine) (PUNP7_1)
   Phosphate + Xanthosine ⇌ Alpha-D-Ribose 1-phosphate + Xanthine  (cytosol)
   Genes: k141_63_96

30. DUTP uridine 5'-phosphotransferase (DUUPP)
   DUTP + Uridine → DUDP + UMP + H+  (cytosol)
   Genes: k141_57_10

31. Glutamyl-tRNA synthetase (GLUTRS_3)
   ATP + L-Glutamate + TRNA (Glu) → AMP + L-Glutamyl-tRNA(Glu) + Diphosphate  (cytosol)
   Genes: k141_6_72

32. 5-Methylcytosine aminohydrolase (MCSNAH), EC 3.5.4.1
   5-Methylcytosine + H2O + H+ → Ammonium + Thymine  (cytosol)
   Genes: k141_158_105
   Rhea 30759, 30760; KEGG R01411; MetaNetX MNXR101425

33. Nucleoside triphosphate pyrophosphorylase (ditp) (NTPP10_1)
   DITP(4-) + H2O → DIMP C10H12N4O7P + Diphosphate + H+  (cytosol)
   Genes: k141_157_149

34. Nucleoside triphosphate pyrophosphorylase (xtp) (NTPP11_1)
   H2O + XTP → Diphosphate + Xanthosine 5'-phosphate + H+  (cytosol)
   Genes: k141_157_149

35. Nucleoside triphosphate pyrophosphorylase (dgtp) (NTPP1_1)
   DGTP + H2O → DGMP + Diphosphate + H+  (cytosol)
   Genes: k141_157_149

36. Nucleoside triphosphate pyrophosphorylase (gtp) (NTPP2_1)
   GTP + H2O → GMP + Diphosphate + H+  (cytosol)
   Genes: k141_157_149

37. Nucleoside triphosphate pyrophosphorylase (utp) (NTPP8_1)
   H2O + UTP → Diphosphate + UMP + H+  (cytosol)
   Genes: k141_157_149

38. Nucleoside triphosphate pyrophosphorylase (itp) (NTPP9_1)
   H2O + ITP → IMP + Diphosphate + H+  (cytosol)
   Genes: k141_157_149

39. Purine-nucleoside phosphorylase (Guanosine) (PUNP3_1)
   Guanosine + Phosphate → Guanine + Alpha-D-Ribose 1-phosphate  (cytosol)
   Genes: k141_63_96

40. Thymidine kinase (ATP:thymidine) (TMDK1_1)
   ATP + Thymidine → ADP + DTMP + H+  (cytosol)
   Genes: k141_158_62

41. UTP cytidine 5'-phosphotransferase (UCPP)
   Cytidine + UTP → CMP + UDP + H+  (cytosol)
   Genes: k141_57_10

42. DCTP uridine 5'-phosphotransferase (UDCTPP)
   DCTP + Uridine → DCDP + UMP + H+  (cytosol)
   Genes: k141_57_10

43. UTP uridine 5'-phosphotransferase (UDUPP)
   Uridine + UTP → UDP + UMP + H+  (cytosol)
   Genes: k141_57_10

44. Uridine kinase (ATP:Uridine) (URIK1_1)
   ATP + Uridine → ADP + UMP + H+  (cytosol)
   Genes: k141_57_10

45. Uridine kinase (GTP:Uridine) (URIK2_1)
   GTP + Uridine → GDP + UMP + H+  (cytosol)
   Genes: k141_57_10

46. Uridine kinase (ITP:Uridine) (URIK3_1)
   ITP + Uridine → IDP + UMP + H+  (cytosol)
   Genes: k141_57_10

47. ITP cytidine 5'-phosphotransferase (UUPP)
   Cytidine + ITP → CMP + IDP + H+  (cytosol)
   Genes: k141_43_125